Pseudomonas putida KT2440 merged with RP_model_1_4 (brsynth/rptools): metacyc:2-methylcitrate cycle I
Organism: Pseudomonas putida KT2440
5 reactions and 5 genes.

1. R30AD3FA2, EC 6.2.1.1, 6.2.1.17
   CoA + ATP + propanoate -> diphosphate + AMP + propanoyl-CoA  (cytoplasm)
   Genes: Q88KD9_PSEPK

2. R5B0EDADA, EC 2.3.3.5
   H2O + oxaloacetate + propanoyl-CoA -> H(+) + CoA + (2S,3S)-2-methylcitrate  (cytoplasm)
   Genes: Q88KF5_PSEPK

3. RE20FB8F6, EC 4.2.1.79
   (2S,3S)-2-methylcitrate -> 2-methyl-cis-aconitate + H2O  (cytoplasm)
   Genes: Q88KF2_PSEPK

4. R3B1017EE, EC 4.2.1.99
   (2S,3R)-3-hydroxybutane-1,2,3-tricarboxylate <-> 2-methyl-cis-aconitate + H2O  (cytoplasm)
   Genes: Q88KF4_PSEPK

5. RBBF437E1, EC 4.1.3.30
   (2S,3R)-3-hydroxybutane-1,2,3-tricarboxylate <-> pyruvate + succinate  (cytoplasm)
   Genes: Q88KF6_PSEPK